Biosynthesis of amino acids - Oceaniferula spumae
KEGG pathway osu01230
Organism: Oceaniferula spumae (Prokaryotes > Bacteria > Verrucomicrobiota > Oceaniferula)
Genes are placed on KEGG's reference pathway by orthology. The organism may not use every step.
Class: Pathway map

Valine/isoleucine biosynthesis, pyruvate => valine / 2-oxobutanoate => isoleucine (module M00019, complete in this genome):
1) Pyruvate => (S)-2-Acetolactate. (S)-2-Acetolactate + CO2 <=> 2 Pyruvate (R00226, EC 2.2.1.6). Catalysed by acetolactate synthase I/II/III large subunit: ilvB (NT6N_04650), NT6N_22730; acetolactate synthase I/III small subunit: NT6N_04660.
2) (S)-2-Acetolactate <=> 3-Hydroxy-3-methyl-2-oxobutanoic acid (R05071, EC 1.1.1.86). Catalysed by ketol-acid reductoisomerase: ilvC (NT6N_17140).
3) 3-Hydroxy-3-methyl-2-oxobutanoic acid => (R)-2,3-Dihydroxy-3-methylbutanoate. (R)-2,3-Dihydroxy-3-methylbutanoate + NADP+ <=> 3-Hydroxy-3-methyl-2-oxobutanoic acid + NADPH + H+ (R04440, EC 1.1.1.86). Catalysed by ketol-acid reductoisomerase: ilvC.
Alternative to steps 2-3: (S)-2-Acetolactate => (R)-2,3-Dihydroxy-3-methylbutanoate. (R)-2,3-Dihydroxy-3-methylbutanoate + NADP+ <=> (S)-2-Acetolactate + NADPH + H+ (R04439, EC 1.1.1.86). Catalysed by ketol-acid reductoisomerase: ilvC.
4) (R)-2,3-Dihydroxy-3-methylbutanoate => 3-Methyl-2-oxobutanoic acid. (R)-2,3-Dihydroxy-3-methylbutanoate <=> 3-Methyl-2-oxobutanoic acid + H2O (R04441, EC 4.2.1.9). Catalysed by dihydroxy-acid dehydratase: ilvD (NT6N_08890).
5) 3-Methyl-2-oxobutanoic acid <=> L-Valine. L-Valine + 2-Oxoglutarate <=> 3-Methyl-2-oxobutanoic acid + L-Glutamate (R01214, EC 2.6.1.42). Catalysed by branched-chain amino acid aminotransferase: NT6N_08180, NT6N_10100.
6) New starting compound: 2-Oxobutanoate => (S)-2-Aceto-2-hydroxybutanoate. Pyruvate + 2-Oxobutanoate <=> (S)-2-Aceto-2-hydroxybutanoate + CO2 (R08648, EC 2.2.1.6). Catalysed by acetolactate synthase I/II/III large subunit: ilvB, NT6N_22730; acetolactate synthase I/III small subunit: NT6N_04660.
7) (S)-2-Aceto-2-hydroxybutanoate <=> (R)-3-Hydroxy-3-methyl-2-oxopentanoate (R05069, EC 1.1.1.86). Catalysed by ketol-acid reductoisomerase: ilvC.
8) (R)-3-Hydroxy-3-methyl-2-oxopentanoate => (R)-2,3-Dihydroxy-3-methylpentanoate. (R)-2,3-Dihydroxy-3-methylpentanoate + NADP+ <=> (R)-3-Hydroxy-3-methyl-2-oxopentanoate + NADPH + H+ (R05068, EC 1.1.1.86). Catalysed by ketol-acid reductoisomerase: ilvC.
9) (R)-2,3-Dihydroxy-3-methylpentanoate => (S)-3-Methyl-2-oxopentanoic acid. (R)-2,3-Dihydroxy-3-methylpentanoate <=> (S)-3-Methyl-2-oxopentanoic acid + H2O (R05070, EC 4.2.1.9). Catalysed by dihydroxy-acid dehydratase: ilvD.
10) (S)-3-Methyl-2-oxopentanoic acid <=> L-Isoleucine. L-Isoleucine + 2-Oxoglutarate <=> (S)-3-Methyl-2-oxopentanoic acid + L-Glutamate (R02199, EC 2.6.1.42). Catalysed by branched-chain amino acid aminotransferase: NT6N_08180, NT6N_10100.

Methionine biosynthesis, aspartate => homoserine => methionine (module M00017, complete in this genome):
1) L-Aspartate => 4-Phospho-L-aspartate. ATP + L-Aspartate <=> ADP + 4-Phospho-L-aspartate (R00480, EC 2.7.2.4). Catalysed by aspartate kinase: NT6N_09830.
2) 4-Phospho-L-aspartate => L-Aspartate 4-semialdehyde. L-Aspartate 4-semialdehyde + Orthophosphate + NADP+ <=> 4-Phospho-L-aspartate + NADPH + H+ (R02291, EC 1.2.1.11). Catalysed by aspartate-semialdehyde dehydrogenase: asd (NT6N_19800).
3) L-Aspartate 4-semialdehyde => L-Homoserine. L-Homoserine + NAD+ <=> L-Aspartate 4-semialdehyde + NADH + H+ (R01773, EC 1.1.1.3). Catalysed by homoserine dehydrogenase: NT6N_17430. Alternatively: L-Homoserine + NADP+ <=> L-Aspartate 4-semialdehyde + NADPH + H+ (R01775, EC 1.1.1.3). Catalysed by homoserine dehydrogenase: NT6N_17430.
4) L-Homoserine => O-Succinyl-L-homoserine. Succinyl-CoA + L-Homoserine <=> CoA + O-Succinyl-L-homoserine (R01777, EC 2.3.1.46). Catalysed by homoserine O-acetyltransferase/O-succinyltransferase: metX (NT6N_34750).
5) O-Succinyl-L-homoserine => L-Cystathionine. O-Succinyl-L-homoserine + L-Cysteine <=> L-Cystathionine + Succinate (R03260, EC 2.5.1.48). Catalysed by cystathionine gamma-synthase: metC_metB (NT6N_07920).
6) From the product of step 3: L-Homoserine => O-Phospho-L-homoserine. ATP + L-Homoserine <=> ADP + O-Phospho-L-homoserine (R01771, EC 2.7.1.39). Catalysed by homoserine kinase: thrB (NT6N_12870).
7) O-Phospho-L-homoserine => L-Cystathionine. Reaction R13363. No gene is listed for this step.
8) L-Cystathionine => L-Homocysteine. L-Cystathionine + H2O <=> L-Homocysteine + Ammonia + Pyruvate (R01286, EC 4.4.1.13). Catalysed by cysteine-S-conjugate beta-lyase: NT6N_37020.
9) L-Homocysteine => L-Methionine. 5-Methyltetrahydrofolate + L-Homocysteine <=> Tetrahydrofolate + L-Methionine (R00946, EC 2.1.1.13). Catalysed by 5-methyltetrahydrofolate--homocysteine methyltransferase: metH (NT6N_30630).

Lysine biosynthesis, DAP aminotransferase pathway, aspartate => lysine (module M00527, complete in this genome):
1) L-Aspartate => 4-Phospho-L-aspartate. Reaction R00480 (NT6N_09830), as in step 1 of module M00017.
2) 4-Phospho-L-aspartate => L-Aspartate 4-semialdehyde. Reaction R02291 (asd), as in step 2 of module M00017.
3) L-Aspartate 4-semialdehyde => (2S,4S)-4-Hydroxy-2,3,4,5-tetrahydrodipicolinate. L-Aspartate 4-semialdehyde + Pyruvate <=> (2S,4S)-4-Hydroxy-2,3,4,5-tetrahydrodipicolinate + H2O (R10147, EC 4.3.3.7). Catalysed by 4-hydroxy-tetrahydrodipicolinate synthase: dapA (NT6N_35280).
4) (2S,4S)-4-Hydroxy-2,3,4,5-tetrahydrodipicolinate => 2,3,4,5-Tetrahydrodipicolinate. 2,3,4,5-Tetrahydrodipicolinate + NAD+ + H2O <=> (2S,4S)-4-Hydroxy-2,3,4,5-tetrahydrodipicolinate + NADH + H+ (R04198, EC 1.17.1.8). Catalysed by 4-hydroxy-tetrahydrodipicolinate reductase: dapB (NT6N_35250). Alternatively: 2,3,4,5-Tetrahydrodipicolinate + NADP+ + H2O <=> (2S,4S)-4-Hydroxy-2,3,4,5-tetrahydrodipicolinate + NADPH + H+ (R04199, EC 1.17.1.8). Catalysed by 4-hydroxy-tetrahydrodipicolinate reductase: dapB.
5) 2,3,4,5-Tetrahydrodipicolinate => LL-2,6-Diaminoheptanedioate. LL-2,6-Diaminoheptanedioate + 2-Oxoglutarate <=> 2,3,4,5-Tetrahydrodipicolinate + L-Glutamate + H2O (R07613, EC 2.6.1.83). Catalysed by LL-diaminopimelate aminotransferase: dapL (NT6N_23110).
6) LL-2,6-Diaminoheptanedioate <=> meso-2,6-Diaminoheptanedioate (R02735, EC 5.1.1.7). Catalysed by diaminopimelate epimerase: dapF (NT6N_35290).
7) meso-2,6-Diaminoheptanedioate => L-Lysine. meso-2,6-Diaminoheptanedioate <=> L-Lysine + CO2 (R00451, EC 4.1.1.20). Catalysed by diaminopimelate decarboxylase: lysA (NT6N_13170).

Shikimate pathway, phosphoenolpyruvate + erythrose-4P => chorismate (module M00022, complete in this genome):
1) Phosphoenolpyruvate + D-Erythrose 4-phosphate => 2-Dehydro-3-deoxy-D-arabino-heptonate 7-phosphate. Phosphoenolpyruvate + D-Erythrose 4-phosphate + H2O <=> 2-Dehydro-3-deoxy-D-arabino-heptonate 7-phosphate + Orthophosphate (R01826, EC 2.5.1.54). Catalysed by 3-deoxy-7-phosphoheptulonate synthase: NT6N_08780, aroG (NT6N_36210), aroF (NT6N_38720).
2) 2-Dehydro-3-deoxy-D-arabino-heptonate 7-phosphate => 3-Dehydroquinate. 2-Dehydro-3-deoxy-D-arabino-heptonate 7-phosphate <=> 3-Dehydroquinate + Orthophosphate (R03083, EC 4.2.3.4). Catalysed by 3-dehydroquinate synthase: aroB_2 (NT6N_11800).
3) 3-Dehydroquinate => 3-Dehydroshikimate. 3-Dehydroquinate <=> 3-Dehydroshikimate + H2O (R03084, EC 4.2.1.10). Catalysed by 3-dehydroquinate dehydratase I: NT6N_17420.
4) 3-Dehydroshikimate => Shikimate. Shikimate + NADP+ <=> 3-Dehydroshikimate + NADPH + H+ (R02413, EC 1.1.1.25). Catalysed by shikimate dehydrogenase: NT6N_05720.
5) Shikimate => Shikimate 3-phosphate. ATP + Shikimate <=> ADP + Shikimate 3-phosphate (R02412, EC 2.7.1.71). Catalysed by shikimate kinase: aroK (NT6N_06220).
6) Shikimate 3-phosphate => 5-O-(1-Carboxyvinyl)-3-phosphoshikimate. Phosphoenolpyruvate + Shikimate 3-phosphate <=> Orthophosphate + 5-O-(1-Carboxyvinyl)-3-phosphoshikimate (R03460, EC 2.5.1.19). Catalysed by 3-phosphoshikimate 1-carboxyvinyltransferase: aroA (NT6N_04710).
7) 5-O-(1-Carboxyvinyl)-3-phosphoshikimate => Chorismate. 5-O-(1-Carboxyvinyl)-3-phosphoshikimate <=> Chorismate + Orthophosphate (R01714, EC 4.2.3.5). Catalysed by chorismate synthase: aroC (NT6N_39120).

Tryptophan biosynthesis, chorismate => tryptophan (module M00023, complete in this genome):
1) Chorismate => Anthranilate. Chorismate + Ammonia <=> Anthranilate + Pyruvate + H2O (R00985, EC 4.1.3.27). Catalysed by anthranilate synthase component I: trpE (NT6N_30300); anthranilate synthase component II: trpG (NT6N_30290). Alternatively: Chorismate + L-Glutamine <=> Anthranilate + Pyruvate + L-Glutamate (R00986, EC 4.1.3.27). Catalysed by anthranilate synthase component I: trpE; anthranilate synthase component II: trpG.
2) Anthranilate => N-(5-Phospho-D-ribosyl)anthranilate. N-(5-Phospho-D-ribosyl)anthranilate + Diphosphate <=> Anthranilate + 5-Phospho-alpha-D-ribose 1-diphosphate (R01073, EC 2.4.2.18). Catalysed by anthranilate phosphoribosyltransferase: trpD (NT6N_37490).
3) N-(5-Phospho-D-ribosyl)anthranilate <=> 1-(2-Carboxyphenylamino)-1-deoxy-D-ribulose 5-phosphate (R03509, EC 5.3.1.24). Catalysed by phosphoribosylanthranilate isomerase: trpF (NT6N_02450).
4) 1-(2-Carboxyphenylamino)-1-deoxy-D-ribulose 5-phosphate => Indoleglycerol phosphate. 1-(2-Carboxyphenylamino)-1-deoxy-D-ribulose 5-phosphate <=> Indoleglycerol phosphate + CO2 + H2O (R03508, EC 4.1.1.48). Catalysed by indole-3-glycerol phosphate synthase: trpC (NT6N_27560).
5) Indoleglycerol phosphate => L-Tryptophan. L-Serine + Indoleglycerol phosphate <=> L-Tryptophan + D-Glyceraldehyde 3-phosphate + H2O (R02722, EC 4.2.1.20). Catalysed by tryptophan synthase alpha chain: trpA (NT6N_35300); tryptophan synthase beta chain: trpB1 (NT6N_00490).

Glycolysis, core module involving three-carbon compounds (module M00002, complete in this genome):
1) Glycerone phosphate <=> D-Glyceraldehyde 3-phosphate. D-Glyceraldehyde 3-phosphate <=> Glycerone phosphate (R01015, EC 5.3.1.1). Catalysed by triosephosphate isomerase (TIM): tpiA (NT6N_33780).
2) D-Glyceraldehyde 3-phosphate <=> 3-Phospho-D-glyceroyl phosphate. D-Glyceraldehyde 3-phosphate + Orthophosphate + NAD+ <=> 3-Phospho-D-glyceroyl phosphate + NADH + H+ (R01061, EC 1.2.1.12). Catalysed by glyceraldehyde 3-phosphate dehydrogenase (phosphorylating): gapA_2 (NT6N_33760).
3) 3-Phospho-D-glyceroyl phosphate <=> 3-Phospho-D-glycerate. ATP + 3-Phospho-D-glycerate <=> ADP + 3-Phospho-D-glyceroyl phosphate (R01512, EC 2.7.2.3). Catalysed by phosphoglycerate kinase: NT6N_33770.
4) 3-Phospho-D-glycerate <=> 2-Phospho-D-glycerate. 2-Phospho-D-glycerate <=> 3-Phospho-D-glycerate (R01518, EC 5.4.2.12). Catalysed by 2,3-bisphosphoglycerate-independent phosphoglycerate mutase: gpmI (NT6N_07690).
5) 2-Phospho-D-glycerate <=> Phosphoenolpyruvate. 2-Phospho-D-glycerate <=> Phosphoenolpyruvate + H2O (R00658, EC 4.2.1.11). Catalysed by enolase 1/2/3: eno (NT6N_07160).
6) Phosphoenolpyruvate => Pyruvate. ATP + Pyruvate <=> ADP + Phosphoenolpyruvate (R00200, EC 2.7.1.40). Catalysed by pyruvate kinase: pykF (NT6N_03150).

Ornithine biosynthesis, glutamate => ornithine (module M00028, complete in this genome):
1) L-Glutamate => N-Acetyl-L-glutamate. Acetyl-CoA + L-Glutamate <=> CoA + N-Acetyl-L-glutamate (R00259, EC 2.3.1.1). Catalysed by glutamate N-acetyltransferase / amino-acid N-acetyltransferase: argJ (NT6N_28020); amino-acid N-acetyltransferase: NT6N_37820.
2) N-Acetyl-L-glutamate => N-Acetyl-L-glutamate 5-phosphate. ATP + N-Acetyl-L-glutamate <=> ADP + N-Acetyl-L-glutamate 5-phosphate (R02649, EC 2.7.2.8). Catalysed by acetylglutamate kinase: argB (NT6N_32540).
3) N-Acetyl-L-glutamate 5-phosphate => N-Acetyl-L-glutamate 5-semialdehyde. N-Acetyl-L-glutamate 5-semialdehyde + Orthophosphate + NADP+ <=> N-Acetyl-L-glutamate 5-phosphate + NADPH + H+ (R03443, EC 1.2.1.38). Catalysed by N-acetyl-gamma-glutamyl-phosphate reductase: argC (NT6N_28030).
4) N-Acetyl-L-glutamate 5-semialdehyde => N-Acetylornithine. N-Acetylornithine + 2-Oxoglutarate <=> N-Acetyl-L-glutamate 5-semialdehyde + L-Glutamate (R02283, EC 2.6.1.11). Catalysed by acetylornithine/N-succinyldiaminopimelate aminotransferase: argD (NT6N_05520).
5) N-Acetylornithine => L-Ornithine. N-Acetylornithine + L-Glutamate <=> L-Ornithine + N-Acetyl-L-glutamate (R02282, EC 2.3.1.35). Catalysed by glutamate N-acetyltransferase / amino-acid N-acetyltransferase: argJ.

Citrate cycle, first carbon oxidation, oxaloacetate => 2-oxoglutarate (module M00010, complete in this genome):
1) Oxaloacetate + Acetyl-CoA => Citrate. Citrate + CoA <=> Acetyl-CoA + H2O + Oxaloacetate (R00351, EC 2.3.3.5). Catalysed by 2-methylcitrate synthase: NT6N_20830.
2) Citrate => Isocitrate. Citrate <=> cis-Aconitate + H2O (R01325, EC 4.2.1.3). Catalysed by aconitate hydratase 2 / 2-methylisocitrate dehydratase: acnB (NT6N_05810); aconitate hydratase A / 2-methylisocitrate dehydratase: acnA (NT6N_05820). Then: Isocitrate <=> cis-Aconitate + H2O (R01900, EC 4.2.1.3). Catalysed by aconitate hydratase 2 / 2-methylisocitrate dehydratase: acnB; aconitate hydratase A / 2-methylisocitrate dehydratase: acnA. Alternatively: Citrate <=> Isocitrate (R01324, EC 4.2.1.3). Catalysed by aconitate hydratase 2 / 2-methylisocitrate dehydratase: acnB; aconitate hydratase A / 2-methylisocitrate dehydratase: acnA.
3) Isocitrate => 2-Oxoglutarate. Isocitrate + NADP+ <=> Oxalosuccinate + NADPH + H+ (R01899, EC 1.1.1.42). Catalysed by isocitrate dehydrogenase: NT6N_31540. Then: Oxalosuccinate <=> 2-Oxoglutarate + CO2 (R00268, EC 1.1.1.42). Catalysed by isocitrate dehydrogenase: NT6N_31540. Alternatively: Isocitrate + NADP+ <=> 2-Oxoglutarate + CO2 + NADPH + H+ (R00267, EC 1.1.1.42). Catalysed by isocitrate dehydrogenase: NT6N_31540.

Proline biosynthesis, glutamate => proline (module M00015, complete in this genome):
1) L-Glutamate => L-Glutamyl 5-phosphate. ATP + L-Glutamate <=> ADP + L-Glutamyl 5-phosphate (R00239, EC 2.7.2.11). Catalysed by glutamate 5-kinase: NT6N_21630, NT6N_39480.
2) L-Glutamyl 5-phosphate => L-Glutamate 5-semialdehyde. L-Glutamate 5-semialdehyde + Orthophosphate + NADP+ <=> L-Glutamyl 5-phosphate + NADPH + H+ (R03313, EC 1.2.1.41). Catalysed by glutamate-5-semialdehyde dehydrogenase: proA (NT6N_04910).
3) L-Glutamate 5-semialdehyde => (S)-1-Pyrroline-5-carboxylate. L-Glutamate 5-semialdehyde <=> (S)-1-Pyrroline-5-carboxylate + H2O (R03314). Non-enzymatic.
4) (S)-1-Pyrroline-5-carboxylate => L-Proline. L-Proline + NADP+ <=> (S)-1-Pyrroline-5-carboxylate + NADPH + H+ (R01251, EC 1.5.1.2). Catalysed by pyrroline-5-carboxylate reductase: NT6N_06640.

Arginine biosynthesis, ornithine => arginine (module M00844, complete in this genome):
1) Carbamoyl phosphate + L-Ornithine => L-Citrulline. Carbamoyl phosphate + L-Ornithine <=> Orthophosphate + L-Citrulline (R01398, EC 2.1.3.3). Catalysed by ornithine carbamoyltransferase: argF (NT6N_05530).
2) L-Citrulline + L-Aspartate => N-(L-Arginino)succinate. ATP + L-Citrulline + L-Aspartate <=> AMP + Diphosphate + N-(L-Arginino)succinate (R01954, EC 6.3.4.5). Catalysed by argininosuccinate synthase: argG (NT6N_14140).
3) N-(L-Arginino)succinate => L-Arginine + Fumarate. N-(L-Arginino)succinate <=> Fumarate + L-Arginine (R01086, EC 4.3.2.1). Catalysed by argininosuccinate lyase: argH (NT6N_39240).

Cysteine biosynthesis, serine => cysteine (module M00021, complete in this genome):
1) L-Serine => O-Acetyl-L-serine. L-Serine + Acetyl-CoA <=> O-Acetyl-L-serine + CoA (R00586, EC 2.3.1.30). Catalysed by serine O-acetyltransferase: NT6N_04780.
2) O-Acetyl-L-serine + Hydrogen sulfide => L-Cysteine. O-Acetyl-L-serine + Hydrogen sulfide <=> L-Cysteine + Acetate (R00897, EC 2.5.1.47). Catalysed by cysteine synthase: NT6N_04920.

Lysine biosynthesis, succinyl-DAP pathway, aspartate => lysine (module M00016, partly present):
1) L-Aspartate => 4-Phospho-L-aspartate. Reaction R00480 (NT6N_09830), as in step 1 of module M00017.
2) 4-Phospho-L-aspartate => L-Aspartate 4-semialdehyde. Reaction R02291 (asd), as in step 2 of module M00017.
3) L-Aspartate 4-semialdehyde => (2S,4S)-4-Hydroxy-2,3,4,5-tetrahydrodipicolinate. Reaction R10147 (dapA), as in step 3 of module M00527.
4) (2S,4S)-4-Hydroxy-2,3,4,5-tetrahydrodipicolinate => 2,3,4,5-Tetrahydrodipicolinate. Reaction R04198 (dapB), as in step 4 of module M00527. Alternatively: Reaction R04199 (dapB), as in step 4 of module M00527.
5) 2,3,4,5-Tetrahydrodipicolinate => N-Succinyl-2-L-amino-6-oxoheptanedioate. Reaction R04365. No gene is listed for this step.
6) N-Succinyl-2-L-amino-6-oxoheptanedioate => N-Succinyl-LL-2,6-diaminoheptanedioate. N-Succinyl-LL-2,6-diaminoheptanedioate + 2-Oxoglutarate <=> N-Succinyl-2-L-amino-6-oxoheptanedioate + L-Glutamate (R04475, EC 2.6.1.17). Catalysed by acetylornithine/N-succinyldiaminopimelate aminotransferase: argD.
7) N-Succinyl-LL-2,6-diaminoheptanedioate => LL-2,6-Diaminoheptanedioate. N-Succinyl-LL-2,6-diaminoheptanedioate + H2O <=> Succinate + LL-2,6-Diaminoheptanedioate (R02734, EC 3.5.1.18). Catalysed by succinyl-diaminopimelate desuccinylase: NT6N_34000.
8) LL-2,6-Diaminoheptanedioate => meso-2,6-Diaminoheptanedioate. Reaction R02735 (dapF), as in step 6 of module M00527.
9) meso-2,6-Diaminoheptanedioate => L-Lysine. Reaction R00451 (lysA), as in step 7 of module M00527.

Histidine biosynthesis, PRPP => histidine (module M00026, partly present):
1) 5-Phospho-alpha-D-ribose 1-diphosphate => 1-(5-Phospho-D-ribosyl)-ATP. 1-(5-Phospho-D-ribosyl)-ATP + Diphosphate <=> ATP + 5-Phospho-alpha-D-ribose 1-diphosphate (R01071, EC 2.4.2.17). Catalysed by ATP phosphoribosyltransferase: hisG (NT6N_38790).
2) 1-(5-Phospho-D-ribosyl)-ATP => Phosphoribosyl-AMP. Reaction R04035. No gene is listed for this step.
3) Phosphoribosyl-AMP => 5-(5-Phospho-D-ribosylaminoformimino)-1-(5-phosphoribosyl)-imidazole-4-carboxamide. Phosphoribosyl-AMP + H2O <=> 5-(5-Phospho-D-ribosylaminoformimino)-1-(5-phosphoribosyl)-imidazole-4-carboxamide (R04037, EC 3.5.4.19). Catalysed by phosphoribosyl-AMP cyclohydrolase: hisI (NT6N_37260).
4) 5-(5-Phospho-D-ribosylaminoformimino)-1-(5-phosphoribosyl)-imidazole-4-carboxamide <=> N-(5'-Phospho-D-1'-ribulosylformimino)-5-amino-1-(5''-phospho-D-ribosyl)-4-imidazolecarboxamide (R04640, EC 5.3.1.16). Catalysed by phosphoribosylformimino-5-aminoimidazole carboxamide ribotide isomerase: hisA (NT6N_01550).
5) N-(5'-Phospho-D-1'-ribulosylformimino)-5-amino-1-(5''-phospho-D-ribosyl)-4-imidazolecarboxamide => D-erythro-1-(Imidazol-4-yl)glycerol 3-phosphate. N-(5'-Phospho-D-1'-ribulosylformimino)-5-amino-1-(5''-phospho-D-ribosyl)-4-imidazolecarboxamide + L-Glutamine <=> D-erythro-1-(Imidazol-4-yl)glycerol 3-phosphate + 1-(5'-Phosphoribosyl)-5-amino-4-imidazolecarboxamide + L-Glutamate (R04558, EC 4.3.2.10). Catalysed by imidazole glycerol-phosphate synthase subunit HisF: NT6N_38410; imidazole glycerol-phosphate synthase subunit HisH: hisH (NT6N_17090).
6) D-erythro-1-(Imidazol-4-yl)glycerol 3-phosphate => 3-(Imidazol-4-yl)-2-oxopropyl phosphate. D-erythro-1-(Imidazol-4-yl)glycerol 3-phosphate <=> 3-(Imidazol-4-yl)-2-oxopropyl phosphate + H2O (R03457, EC 4.2.1.19). Catalysed by imidazoleglycerol-phosphate dehydratase: hisB (NT6N_17080).
7) 3-(Imidazol-4-yl)-2-oxopropyl phosphate => L-Histidinol phosphate. L-Histidinol phosphate + 2-Oxoglutarate <=> 3-(Imidazol-4-yl)-2-oxopropyl phosphate + L-Glutamate (R03243, EC 2.6.1.9). Catalysed by histidinol-phosphate aminotransferase: hisC (NT6N_30820).
8) L-Histidinol phosphate => L-Histidinol. L-Histidinol phosphate + H2O <=> L-Histidinol + Orthophosphate (R03013, EC 3.1.3.15). Catalysed by histidinol-phosphatase (PHP family): hisK (NT6N_38760).
9) L-Histidinol => L-Histidinal. L-Histidinol + NAD+ <=> L-Histidinal + NADH + H+ (R03012, EC 1.1.1.23). Catalysed by histidinol dehydrogenase: NT6N_14690.
10) L-Histidinal => L-Histidine. L-Histidinal + H2O + NAD+ <=> L-Histidine + NADH + H+ (R01163, EC 1.1.1.23). Catalysed by histidinol dehydrogenase: NT6N_14690.

Pentose phosphate pathway, non-oxidative phase, fructose-6P => ribose-5P (module M00007, partly present):
1) D-Fructose 6-phosphate + D-Glyceraldehyde 3-phosphate <=> D-Erythrose 4-phosphate + D-Xylulose 5-phosphate (R01067, EC 2.2.1.1). Catalysed by transketolase: tkt (NT6N_38800).
2) D-Erythrose 4-phosphate + D-Fructose 6-phosphate <=> Sedoheptulose 7-phosphate + D-Glyceraldehyde 3-phosphate. Sedoheptulose 7-phosphate + D-Glyceraldehyde 3-phosphate <=> D-Erythrose 4-phosphate + D-Fructose 6-phosphate (R08575, EC 2.2.1.2). Catalysed by transaldolase: tal (NT6N_04640).
3) Sedoheptulose 7-phosphate + D-Glyceraldehyde 3-phosphate <=> D-Ribose 5-phosphate + D-Xylulose 5-phosphate (R01641, EC 2.2.1.1). Catalysed by transketolase: tkt.
4) D-Xylulose 5-phosphate <=> D-Ribulose 5-phosphate. D-Ribulose 5-phosphate <=> D-Xylulose 5-phosphate (R01529, EC 5.1.3.1). Catalysed by ribulose-phosphate 3-epimerase: NT6N_02120, rpe (NT6N_25110).
5) D-Ribulose 5-phosphate <=> D-Ribose 5-phosphate. Reaction R01056. No gene is listed for this step.

Tyrosine biosynthesis, chorismate => HPP => tyrosine (module M00025, partly present):
1) Chorismate <=> Prephenate (R01715, EC 5.4.99.5). Catalysed by chorismate mutase / prephenate dehydratase: pheA (NT6N_01840).
2) Prephenate => 3-(4-Hydroxyphenyl)pyruvate. Prephenate + NAD+ <=> 3-(4-Hydroxyphenyl)pyruvate + CO2 + NADH + H+ (R01728, EC 1.3.1.12). Catalysed by prephenate dehydrogenase: NT6N_04720.
3) 3-(4-Hydroxyphenyl)pyruvate => L-Tyrosine. L-Tyrosine + 2-Oxoglutarate <=> 3-(4-Hydroxyphenyl)pyruvate + L-Glutamate (R00734, EC 2.6.1.1, 2.6.1.9). Catalysed by aspartate aminotransferase: aspC (NT6N_27070); histidinol-phosphate aminotransferase: hisC.

Isoleucine biosynthesis, pyruvate => 2-oxobutanoate (module M00535, partly present):
1) Pyruvate => (R)-2-Methylmalate. Reaction R07399. No gene is listed for this step.
2) (R)-2-Methylmalate => 2-Methylmaleate. (R)-2-Methylmalate <=> 2-Methylmaleate + H2O (R03896, EC 4.2.1.35). Catalysed by 3-isopropylmalate/(R)-2-methylmalate dehydratase large subunit: leuC (NT6N_30580); 3-isopropylmalate/(R)-2-methylmalate dehydratase small subunit: leuD (NT6N_30600).
3) 2-Methylmaleate => D-erythro-3-Methylmalate. 2-Methylmaleate + H2O <=> D-erythro-3-Methylmalate (R03898, EC 4.2.1.35). Catalysed by 3-isopropylmalate/(R)-2-methylmalate dehydratase large subunit: leuC; 3-isopropylmalate/(R)-2-methylmalate dehydratase small subunit: leuD.
4) D-erythro-3-Methylmalate => 2-Oxobutanoate. 2-Oxobutanoate + CO2 + NADH + H+ <=> D-erythro-3-Methylmalate + NAD+ (R00994, EC 1.1.1.85). Catalysed by 3-isopropylmalate dehydrogenase: leuB (NT6N_10810).

Serine biosynthesis, glycerate-3P => serine (module M00020, partly present):
1) 3-Phospho-D-glycerate <=> 3-Phosphonooxypyruvate. 3-Phospho-D-glycerate + NAD+ <=> 3-Phosphonooxypyruvate + NADH + H+ (R01513, EC 1.1.1.95). Catalysed by D-3-phosphoglycerate dehydrogenase / 2-oxoglutarate reductase: NT6N_02310, serA (NT6N_37770).
2) 3-Phosphonooxypyruvate <=> O-Phospho-L-serine. Reaction R04173. No gene is listed for this step.
3) O-Phospho-L-serine => L-Serine. O-Phospho-L-serine + H2O <=> L-Serine + Orthophosphate (R00582, EC 3.1.3.3). Catalysed by phosphoserine phosphatase: NT6N_37250.

Formaldehyde assimilation, ribulose monophosphate pathway (module M00345, partly present):
1) D-Ribulose 5-phosphate + Formaldehyde <=> D-arabino-Hex-3-ulose 6-phosphate. Reaction R05338. No gene is listed for this step.
2) D-arabino-Hex-3-ulose 6-phosphate <=> D-Fructose 6-phosphate. Reaction R05339. No gene is listed for this step.
3) D-Fructose 6-phosphate <=> D-Fructose 1,6-bisphosphate. ATP + D-Fructose 6-phosphate <=> ADP + D-Fructose 1,6-bisphosphate (R00756, EC 2.7.1.11). Catalysed by 6-phosphofructokinase 1: pfkA (NT6N_19770); ATP-dependent phosphofructokinase / diphosphate-dependent phosphofructokinase: NT6N_29240.
4) D-Fructose 1,6-bisphosphate <=> D-Glyceraldehyde 3-phosphate. D-Fructose 1,6-bisphosphate <=> Glycerone phosphate + D-Glyceraldehyde 3-phosphate (R01068, EC 4.1.2.13). Catalysed by fructose-bisphosphate aldolase, class II: fba (NT6N_06460).

Further reactions:
L-Threonine => 2-Oxobutanoate. L-Threonine <=> 2-Oxobutanoate + Ammonia (R00996, EC 4.3.1.19). Catalysed by threonine dehydratase: ilvA (NT6N_06530).
L-Methionine => S-Adenosyl-L-methionine. Orthophosphate + Diphosphate + S-Adenosyl-L-methionine <=> ATP + L-Methionine + H2O (R00177, EC 2.5.1.6). Catalysed by S-adenosylmethionine synthetase: metK (NT6N_40150).
O-Phospho-L-homoserine => L-Threonine. O-Phospho-L-homoserine + H2O <=> L-Threonine + Orthophosphate (R01466, EC 4.2.3.1). Catalysed by threonine synthase: NT6N_17760, NT6N_34200.
Prephenate => Phenylpyruvate. Prephenate <=> Phenylpyruvate + H2O + CO2 (R01373, EC 4.2.1.51). Catalysed by chorismate mutase / prephenate dehydratase: pheA.
Phenylpyruvate => L-Phenylalanine. L-Phenylalanine + 2-Oxoglutarate <=> Phenylpyruvate + L-Glutamate (R00694, EC 2.6.1.1, 2.6.1.9). Catalysed by aspartate aminotransferase: aspC; histidinol-phosphate aminotransferase: hisC.
L-Arogenate => L-Phenylalanine. L-Arogenate <=> L-Phenylalanine + H2O + CO2 (R00691, EC 4.2.1.51). Catalysed by chorismate mutase / prephenate dehydratase: pheA.
D-Ribose 5-phosphate => 5-Phospho-alpha-D-ribose 1-diphosphate. ATP + D-Ribose 5-phosphate <=> AMP + 5-Phospho-alpha-D-ribose 1-diphosphate (R01049, EC 2.7.6.1). Catalysed by ribose-phosphate pyrophosphokinase: prs (NT6N_17810).
3-Methyl-2-oxobutanoic acid => alpha-Isopropylmalate. alpha-Isopropylmalate + CoA <=> Acetyl-CoA + 3-Methyl-2-oxobutanoic acid + H2O (R01213, EC 2.3.3.13). Catalysed by 2-isopropylmalate synthase: leuA (NT6N_14190).
alpha-Isopropylmalate => (2R,3S)-3-Isopropylmalate. (2R,3S)-3-Isopropylmalate <=> alpha-Isopropylmalate (R10170, EC 4.2.1.33). Catalysed by 3-isopropylmalate/(R)-2-methylmalate dehydratase large subunit: leuC; 3-isopropylmalate/(R)-2-methylmalate dehydratase small subunit: leuD.
(2R,3S)-3-Isopropylmalate => 4-Methyl-2-oxopentanoate. (2R,3S)-3-Isopropylmalate + NAD+ <=> 4-Methyl-2-oxopentanoate + CO2 + NADH + H+ (R10052, EC 1.1.1.85). Catalysed by 3-isopropylmalate dehydrogenase: leuB.
L-Aspartate <=> Oxaloacetate. L-Aspartate + 2-Oxoglutarate <=> Oxaloacetate + L-Glutamate (R00355, EC 2.6.1.1). Catalysed by aspartate aminotransferase: aspC.
L-Aspartate => L-Asparagine. ATP + L-Aspartate + L-Glutamine + H2O <=> AMP + Diphosphate + L-Asparagine + L-Glutamate (R00578, EC 6.3.5.4). Catalysed by asparagine synthase (glutamine-hydrolysing): asnB (NT6N_19400).
L-Glutamate => L-Glutamine. ATP + L-Glutamate + Ammonia <=> ADP + Orthophosphate + L-Glutamine (R00253, EC 6.3.1.2). Catalysed by glutamine synthetase: NT6N_02410.
Glycine <=> L-Serine. 5,10-Methylenetetrahydrofolate + Glycine + H2O <=> Tetrahydrofolate + L-Serine (R00945, EC 2.1.2.1). Catalysed by glycine hydroxymethyltransferase: NT6N_38810.
L-Serine => Pyruvate. L-Serine <=> Pyruvate + Ammonia (R00220, EC 4.3.1.17, 4.3.1.19). Catalysed by L-serine dehydratase: sdaA (NT6N_00130), NT6N_17670; threonine dehydratase: ilvA.
(S)-1-Pyrroline-5-carboxylate => L-Proline. L-Proline + NAD+ <=> (S)-1-Pyrroline-5-carboxylate + NADH + H+ (R01248, EC 1.5.1.2). Catalysed by pyrroline-5-carboxylate reductase: NT6N_06640.
O-Phospho-L-serine => L-Cysteine. O-Phospho-L-serine + Hydrogen sulfide <=> L-Cysteine + Orthophosphate (R07274, EC 2.5.1.47). Catalysed by cysteine synthase: NT6N_04920.
L-Histidinol => L-Histidine. L-Histidinol + 2 NAD+ + H2O <=> L-Histidine + 2 NADH + 2 H+ (R01158, EC 1.1.1.23). Catalysed by histidinol dehydrogenase: NT6N_14690.
L-Leucine <=> 4-Methyl-2-oxopentanoate. L-Leucine + 2-Oxoglutarate <=> 4-Methyl-2-oxopentanoate + L-Glutamate (R01090, EC 2.6.1.42). Catalysed by branched-chain amino acid aminotransferase: NT6N_08180, NT6N_10100.

Modules complete in this genome:
Lysine biosynthesis, DAP aminotransferase pathway, aspartate => lysine (M00527)
Valine/isoleucine biosynthesis, pyruvate => valine / 2-oxobutanoate => isoleucine (M00019)
Cysteine biosynthesis, serine => cysteine (M00021)
Shikimate pathway, phosphoenolpyruvate + erythrose-4P => chorismate (M00022)
Tryptophan biosynthesis, chorismate => tryptophan (M00023)
Ornithine biosynthesis, glutamate => ornithine (M00028)
Citrate cycle, first carbon oxidation, oxaloacetate => 2-oxoglutarate (M00010)
Glycolysis, core module involving three-carbon compounds (M00002)
PRPP biosynthesis, ribose-5P => PRPP (M00005)
Proline biosynthesis, glutamate => proline (M00015)
Methionine biosynthesis, aspartate => homoserine => methionine (M00017)
Threonine biosynthesis, aspartate => homoserine => threonine (M00018)
Isoleucine biosynthesis, threonine => 2-oxobutanoate => isoleucine (M00570)
Leucine biosynthesis, 2-oxoisovalerate => 2-oxoisocaproate (M00432)
Arginine biosynthesis, ornithine => arginine (M00844)
